A KEGG organism pathway
Organism: Nyctereutes procyonoides (raccoon dog) (Eukaryotes > Animals > Mammals > Carnivora) (part 6 of 14)
Projected from a reference pathway through KEGG orthologs, so not all of it need apply to this organism.

## Reaction sequence 96 (genes listed for only part of it)
4) 4-Cholesten-7alpha,12alpha-diol-3-one <=> 7alpha,12alpha-Dihydroxy-5beta-cholestan-3-one. 7alpha,12alpha-Dihydroxy-5beta-cholestan-3-one + NADP+ <=> 4-Cholesten-7alpha,12alpha-diol-3-one + NADPH + H+ (R04823, EC 1.3.1.3). Catalysed by 3-oxo-5-beta-steroid 4-dehydrogenase: AKR1D1 (129515710).
5) 7alpha,12alpha-Dihydroxy-5beta-cholestan-3-one <=> 3alpha,7alpha,12alpha-Trihydroxy-5beta-cholestane. Reaction R04824 or R04825. No gene is listed for this step.
6) 3alpha,7alpha,12alpha-Trihydroxy-5beta-cholestane <=> 3alpha,7alpha,12alpha,26-Tetrahydroxy-5beta-cholestane. 3alpha,7alpha,12alpha-Trihydroxy-5beta-cholestane + Oxygen + 2 H+ + 2 Reduced adrenal ferredoxin <=> 3alpha,7alpha,12alpha,26-Tetrahydroxy-5beta-cholestane + H2O + 2 Oxidized adrenal ferredoxin (R04807, EC 1.14.15.15). Catalysed by cholestanetriol 26-monooxygenase: 129523037.
7) 3alpha,7alpha,12alpha,26-Tetrahydroxy-5beta-cholestane <=> 3alpha,7alpha,12alpha-Trihydroxy-5beta-cholestan-26-al (R08759, EC 1.14.15.15). Catalysed by cholestanetriol 26-monooxygenase: 129523037.
8) 3alpha,7alpha,12alpha-Trihydroxy-5beta-cholestan-26-al <=> 3alpha,7alpha,12alpha-Trihydroxy-5beta-cholestanoate. 3alpha,7alpha,12alpha-Trihydroxy-5beta-cholestan-26-al + Oxygen + 2 H+ + 2 Reduced adrenal ferredoxin <=> 3alpha,7alpha,12alpha-Trihydroxy-5beta-cholestanoate + H2O + 2 Oxidized adrenal ferredoxin (R08761, EC 1.14.15.15). Catalysed by cholestanetriol 26-monooxygenase: 129523037.
9) 3alpha,7alpha,12alpha-Trihydroxy-5beta-cholestanoate <=> (25R)-3alpha,7alpha,12alpha-Trihydroxy-5beta-cholestan-26-oyl-CoA. 3alpha,7alpha,12alpha-Trihydroxy-5beta-cholestanoate + ATP + CoA <=> (25R)-3alpha,7alpha,12alpha-Trihydroxy-5beta-cholestan-26-oyl-CoA + AMP + Diphosphate (R08733, EC 6.2.1.7). Catalysed by solute carrier family 27 (fatty acid transporter), member 5: SLC27A5.
10) (25R)-3alpha,7alpha,12alpha-Trihydroxy-5beta-cholestan-26-oyl-CoA <=> (25S)-3alpha,7alpha,12alpha-Trihydroxy-5beta-cholestan-26-oyl-CoA (R08734, EC 5.1.99.4). Catalysed by alpha-methylacyl-CoA racemase: AMACR (129509480).
11) (25S)-3alpha,7alpha,12alpha-Trihydroxy-5beta-cholestan-26-oyl-CoA <=> (24E)-3alpha,7alpha,12alpha-Trihydroxy-5beta-cholest-24-enoyl-CoA. Reaction R08735 (ACOX2), as in step 1 of reaction sequence 20.
12) (24E)-3alpha,7alpha,12alpha-Trihydroxy-5beta-cholest-24-enoyl-CoA <=> (24R,25R)-3alpha,7alpha,12alpha,24-Tetrahydroxy-5beta-cholestanoyl-CoA. Reaction R04813 (HSD17B4), as in step 2 of reaction sequence 20.
13) (24R,25R)-3alpha,7alpha,12alpha,24-Tetrahydroxy-5beta-cholestanoyl-CoA <=> 3alpha,7alpha,12alpha-Trihydroxy-5beta-24-oxocholestanoyl-CoA. Reaction R04812 (HSD17B4), as in step 3 of reaction sequence 20.
14) 3alpha,7alpha,12alpha-Trihydroxy-5beta-24-oxocholestanoyl-CoA <=> Choloyl-CoA. Reaction R03719 (SCP2), as in step 4 of reaction sequence 20.
15) Choloyl-CoA <=> Cholic acid. Choloyl-CoA + H2O <=> Cholic acid + CoA (R07296, EC 3.1.2.27). Catalysed by bile acid-CoA:amino acid N-acyltransferase: 129494523, 129494875; acyl-CoA thioesterase 8: ACOT8 (129495739).
16) From the product of step 2: 7alpha-Hydroxycholest-4-en-3-one <=> 7alpha-Hydroxy-5beta-cholestan-3-one. 7alpha-Hydroxy-5beta-cholestan-3-one + NADP+ <=> 7alpha-Hydroxycholest-4-en-3-one + NADPH + H+ (R04817, EC 1.3.1.3). Catalysed by 3-oxo-5-beta-steroid 4-dehydrogenase: AKR1D1.
17) 7alpha-Hydroxy-5beta-cholestan-3-one <=> 3alpha,7alpha-Dihydroxy-5beta-cholestane. Reaction R04818 or R04819. No gene is listed for this step.
18) 3alpha,7alpha-Dihydroxy-5beta-cholestane <=> 3alpha,7alpha,26-Trihydroxy-5beta-cholestane. 3alpha,7alpha-Dihydroxy-5beta-cholestane + Oxygen + 2 H+ + 2 Reduced adrenal ferredoxin <=> 3alpha,7alpha,26-Trihydroxy-5beta-cholestane + H2O + 2 Oxidized adrenal ferredoxin (R04806, EC 1.14.15.15). Catalysed by cholestanetriol 26-monooxygenase: 129523037.
19) 3alpha,7alpha,26-Trihydroxy-5beta-cholestane <=> 3alpha,7alpha-Dihydroxy-5beta-cholestan-26-al (R08758, EC 1.14.15.15). Catalysed by cholestanetriol 26-monooxygenase: 129523037.
20) 3alpha,7alpha-Dihydroxy-5beta-cholestan-26-al <=> 3alpha,7alpha-Dihydroxy-5beta-cholestanate. 3alpha,7alpha-Dihydroxy-5beta-cholestan-26-al + Oxygen + 2 H+ + 2 Reduced adrenal ferredoxin <=> 3alpha,7alpha-Dihydroxy-5beta-cholestanate + H2O + 2 Oxidized adrenal ferredoxin (R08760, EC 1.14.15.15). Catalysed by cholestanetriol 26-monooxygenase: 129523037.
21) 3alpha,7alpha-Dihydroxy-5beta-cholestanate <=> (25R)-3alpha,7alpha-Dihydroxy-5beta-cholestanoyl-CoA. 3alpha,7alpha-Dihydroxy-5beta-cholestanate + ATP + CoA <=> (25R)-3alpha,7alpha-Dihydroxy-5beta-cholestanoyl-CoA + AMP + Diphosphate (R08738, EC 6.2.1.7). Catalysed by solute carrier family 27 (fatty acid transporter), member 5: SLC27A5.
22) (25R)-3alpha,7alpha-Dihydroxy-5beta-cholestanoyl-CoA <=> (25S)-3alpha,7alpha-Dihydroxy-5beta-cholestanoyl-CoA (R08739, EC 5.1.99.4). Catalysed by alpha-methylacyl-CoA racemase: AMACR.
23) (25S)-3alpha,7alpha-Dihydroxy-5beta-cholestanoyl-CoA <=> (24E)-3alpha,7alpha-Dihydroxy-5beta-cholest-24-enoyl-CoA. Reaction R08740 (ACOX2), as in step 5 of reaction sequence 20.
24) (24E)-3alpha,7alpha-Dihydroxy-5beta-cholest-24-enoyl-CoA <=> (24R,25R)-3alpha,7alpha,24-Trihydroxy-5beta-cholestanoyl-CoA. Reaction R04809 (HSD17B4), as in step 6 of reaction sequence 20.
25) (24R,25R)-3alpha,7alpha,24-Trihydroxy-5beta-cholestanoyl-CoA <=> 3alpha,7alpha-Dihydroxy-5beta-24-oxocholestanoyl-CoA. Reaction R04810 (HSD17B4), as in step 7 of reaction sequence 20.
26) 3alpha,7alpha-Dihydroxy-5beta-24-oxocholestanoyl-CoA <=> Chenodeoxycholoyl-CoA. Reaction R04811 (SCP2), as in step 8 of reaction sequence 20.
27) Chenodeoxycholoyl-CoA <=> Chenodeoxycholate. Chenodeoxycholate + CoA <=> Chenodeoxycholoyl-CoA + H2O (R03974, EC 3.1.2.27). Catalysed by bile acid-CoA:amino acid N-acyltransferase: 129494523, 129494875; acyl-CoA thioesterase 8: ACOT8.

## Reaction sequence 97 (genes listed for only part of it)
1) trans,trans-Farnesyl diphosphate <=> Presqualene diphosphate. 2 trans,trans-Farnesyl diphosphate <=> Diphosphate + Presqualene diphosphate (R00702, EC 2.5.1.21). Catalysed by farnesyl-diphosphate farnesyltransferase: FDFT1 (129523354).
2) Presqualene diphosphate <=> Squalene. Presqualene diphosphate + NADPH + H+ <=> Diphosphate + Squalene + NADP+ (R02872, EC 2.5.1.21). Catalysed by farnesyl-diphosphate farnesyltransferase: FDFT1.
3) Squalene <=> (S)-2,3-Epoxysqualene. Squalene + Oxygen + [Reduced NADPH---hemoprotein reductase] <=> (S)-2,3-Epoxysqualene + [Oxidized NADPH---hemoprotein reductase] + H2O (R02874, EC 1.14.14.17). Catalysed by squalene monooxygenase: SQLE (129502586).
4) (S)-2,3-Epoxysqualene <=> Lanosterol (R03199, EC 5.4.99.7). Catalysed by lanosterol synthase: LSS (129502133).
5) Lanosterol <=> 4,4-Dimethyl-5alpha-cholesta-8,14,24-trien-3beta-ol. Lanosterol + 3 [Reduced NADPH---hemoprotein reductase] + 3 Oxygen <=> 4,4-Dimethyl-5alpha-cholesta-8,14,24-trien-3beta-ol + Formate + 3 [Oxidized NADPH---hemoprotein reductase] + 4 H2O (R05640, EC 1.14.14.154). Catalysed by sterol 14alpha-demethylase: 129498221.
6) 4,4-Dimethyl-5alpha-cholesta-8,14,24-trien-3beta-ol <=> 14-Demethyllanosterol. 14-Demethyllanosterol + NADP+ <=> 4,4-Dimethyl-5alpha-cholesta-8,14,24-trien-3beta-ol + NADPH + H+ (R05639, EC 1.3.1.70). Catalysed by Delta14-sterol reductase: TM7SF2 (129500676); Delta14-sterol reductase (lamin-B receptor): LBR (129508861).
7) 14-Demethyllanosterol <=> 4alpha-Methylzymosterol-4-carboxylate. Reaction R07509. No gene is listed for this step.
8) 4alpha-Methylzymosterol-4-carboxylate <=> 3-Keto-4-methylzymosterol. 4alpha-Methylzymosterol-4-carboxylate + NADP+ <=> 3-Keto-4-methylzymosterol + NADPH + H+ + CO2 (R07494, EC 1.1.1.170). Catalysed by sterol-4alpha-carboxylate 3-dehydrogenase (decarboxylating): NSDHL (129518541).
9) 3-Keto-4-methylzymosterol <=> 4alpha-Methylzymosterol. 3-Keto-4-methylzymosterol + NADPH + H+ <=> 4alpha-Methylzymosterol + NADP+ (R07495, EC 1.1.1.270). Catalysed by 17beta-estradiol 17-dehydrogenase / 3beta-hydroxysteroid 3-dehydrogenase: HSD17B7 (129515344).
10) 4alpha-Methylzymosterol <=> 4alpha-Carboxy-5alpha-cholesta-8,24-dien-3beta-ol. Reaction R12403. No gene is listed for this step.
11) 4alpha-Carboxy-5alpha-cholesta-8,24-dien-3beta-ol <=> Zymosterone. 4alpha-Carboxy-5alpha-cholesta-8,24-dien-3beta-ol + NADP+ <=> Zymosterone + NADPH + H+ + CO2 (R12404, EC 1.1.1.170). Catalysed by sterol-4alpha-carboxylate 3-dehydrogenase (decarboxylating): NSDHL.
12) Zymosterone <=> Zymosterol. Zymosterone + NADPH + H+ <=> Zymosterol + NADP+ (R12405, EC 1.1.1.270). Catalysed by 17beta-estradiol 17-dehydrogenase / 3beta-hydroxysteroid 3-dehydrogenase: HSD17B7.
13) Zymosterol <=> 5alpha-Cholest-8-en-3beta-ol. Zymosterol + NADPH + H+ <=> 5alpha-Cholest-8-en-3beta-ol + NADP+ (R07498, EC 1.3.1.72). Catalysed by Delta24-sterol reductase: DHCR24 (129497141).
14) 5alpha-Cholest-8-en-3beta-ol <=> Lathosterol. Lathosterol <=> 5alpha-Cholest-8-en-3beta-ol (R03353, EC 5.3.3.5). Catalysed by cholestenol Delta-isomerase: 129496246, EBP (129518883).
15) Lathosterol <=> 7-Dehydrocholesterol. Lathosterol + 2 Ferrocytochrome b5 + Oxygen + 2 H+ <=> 7-Dehydrocholesterol + 2 Ferricytochrome b5 + 2 H2O (R07215, EC 1.14.19.20). Catalysed by Delta7-sterol 5-desaturase: SC5D (129497504).
16) 7-Dehydrocholesterol <=> Cholesterol. Cholesterol + NAD+ <=> 7-Dehydrocholesterol + NADH + H+ (R01451, EC 1.3.1.21). Catalysed by 7-dehydrocholesterol reductase: DHCR7 (129501273). Alternatively: Cholesterol + NADP+ <=> 7-Dehydrocholesterol + NADPH + H+ (R01456, EC 1.3.1.21). Catalysed by 7-dehydrocholesterol reductase: DHCR7.

## Reaction sequence 98 (genes listed for only part of it)
1) D-Ribulose 1,5-bisphosphate <=> 2-Phosphoglycolate + 3-Phospho-D-glycerate. Reaction R03140. No gene is listed for this step.
2) 2-Phosphoglycolate <=> Glycolate. 2-Phosphoglycolate + H2O <=> Glycolate + Orthophosphate (R01334, EC 3.1.3.18). Catalysed by phosphoglycolate phosphatase: PGP (129520016).
3) Glycolate + Oxygen <=> Glyoxylate + Hydrogen peroxide (R00475, EC 1.1.3.15). Catalysed by (S)-2-hydroxy-acid oxidase: HAO1 (129495362), HAO2 (129501297).
4) Hydrogen peroxide => Oxygen. 2 Hydrogen peroxide <=> Oxygen + 2 H2O (R00009, EC 1.11.1.6). Catalysed by catalase: CAT (129494202).
5) From the product of step 3: Glyoxylate + L-Glutamate <=> 2-Oxoglutarate + Glycine. Glycine + 2-Oxoglutarate <=> Glyoxylate + L-Glutamate (R00372, EC 2.6.1.44). Catalysed by alanine-glyoxylate transaminase / (R)-3-amino-2-methylpropionate-pyruvate transaminase: AGXT2 (129509877); alanine-glyoxylate transaminase / serine-glyoxylate transaminase / serine-pyruvate transaminase: AGXT (129493816).
- Alternative to step 5: Glyoxylate <=> Glycine. L-Alanine + Glyoxylate <=> Pyruvate + Glycine (R00369, EC 2.6.1.44). Catalysed by alanine-glyoxylate transaminase / (R)-3-amino-2-methylpropionate-pyruvate transaminase: AGXT2; alanine-glyoxylate transaminase / serine-glyoxylate transaminase / serine-pyruvate transaminase: AGXT.
6) Glycine <=> L-Serine. Reaction R00945 (SHMT1, SHMT2), as in step 1 of reaction sequence 41.
7) L-Serine + Glyoxylate <=> Hydroxypyruvate + Glycine (R00588, EC 2.6.1.45). Catalysed by alanine-glyoxylate transaminase / serine-glyoxylate transaminase / serine-pyruvate transaminase: AGXT.
8) Hydroxypyruvate <=> D-Glycerate. D-Glycerate + NAD+ <=> Hydroxypyruvate + NADH + H+ (R01388, EC 1.1.1.81). Catalysed by glyoxylate/hydroxypyruvate reductase: GRHPR (129495104). Alternatively: D-Glycerate + NADP+ <=> Hydroxypyruvate + NADPH + H+ (R01392, EC 1.1.1.79, 1.1.1.81). Catalysed by glyoxylate/hydroxypyruvate reductase: GRHPR.
9) D-Glycerate <=> 3-Phospho-D-glycerate. Reaction R01514. No gene is listed for this step.
10) From the product of step 7: Glycine <=> Ammonia. Reaction R01221 (GLDC, DLD, 129504828, AMT, GCSH), as in step 4 of reaction sequence 57.

## Reaction sequence 99 (genes listed for only part of it)
1) GTP <=> Formamidopyrimidine nucleoside triphosphate. Reaction R00428 (GCH1), as in step 1 of reaction sequence 33.
2) Formamidopyrimidine nucleoside triphosphate <=> 2,5-Diaminopyrimidine nucleoside triphosphate. Reaction R05046 (GCH1), as in step 2 of reaction sequence 33.
3) 2,5-Diaminopyrimidine nucleoside triphosphate <=> 2,5-Diamino-6-(5'-triphosphoryl-3',4'-trihydroxy-2'-oxopentyl)-amino-4-oxopyrimidine. Reaction R05048 (GCH1), as in step 3 of reaction sequence 33.
4) 2,5-Diamino-6-(5'-triphosphoryl-3',4'-trihydroxy-2'-oxopentyl)-amino-4-oxopyrimidine <=> 7,8-Dihydroneopterin 3'-triphosphate. Reaction R04639 (GCH1), as in step 4 of reaction sequence 33.
5) 7,8-Dihydroneopterin 3'-triphosphate <=> Dihydroneopterin phosphate. Reaction R04638. No gene is listed for this step.
6) Dihydroneopterin phosphate <=> 7,8-Dihydroneopterin. Reaction R04621. No gene is listed for this step.
- Alternative to steps 5-6: 7,8-Dihydroneopterin 3'-triphosphate <=> 7,8-Dihydroneopterin. 7,8-Dihydroneopterin 3'-triphosphate + 3 H2O <=> 7,8-Dihydroneopterin + 3 Orthophosphate (R04620, EC 3.1.3.1). Catalysed by alkaline phosphatase: ALPL (129514245), 129523182.
7) 7,8-Dihydroneopterin <=> 6-(Hydroxymethyl)-7,8-dihydropterin. Reaction R03504. No gene is listed for this step.
8) 6-(Hydroxymethyl)-7,8-dihydropterin <=> 6-Hydroxymethyl-7,8-dihydropterin diphosphate. Reaction R03503. No gene is listed for this step.
9) From the product of step 7: 6-(Hydroxymethyl)-7,8-dihydropterin <=> Dihydropteroate. Reaction R03066. No gene is listed for this step.
10) From the product of step 8: 6-Hydroxymethyl-7,8-dihydropterin diphosphate <=> Dihydropteroate. Reaction R03067. No gene is listed for this step.
11) Dihydropteroate <=> Dihydrofolate. ATP + Dihydropteroate + L-Glutamate <=> ADP + Orthophosphate + Dihydrofolate (R02237, EC 6.3.2.17). Catalysed by folylpolyglutamate synthase: FPGS (129505812).
12) Dihydrofolate <=> Tetrahydrofolate. Tetrahydrofolate + NAD+ <=> Dihydrofolate + NADH + H+ (R00936, EC 1.5.1.3). Catalysed by dihydrofolate reductase: 129498752, DHFR (129521064). Alternatively: Tetrahydrofolate + NADP+ <=> Dihydrofolate + NADPH + H+ (R00939, EC 1.5.1.3). Catalysed by dihydrofolate reductase: 129498752, DHFR.

## Reaction sequence 100 (genes listed for only part of it)
1) 1-Phosphatidyl-D-myo-inositol <=> (GlcNAc)1 (Ino-P)1. UDP-N-acetyl-D-glucosamine + 1-Phosphatidyl-D-myo-inositol <=> UDP + G00143 (R05916, EC 2.4.1.198). Catalysed by phosphatidylinositol N-acetylglucosaminyltransferase subunit A: PIGA (129518542); phosphatidylinositol N-acetylglucosaminyltransferase subunit H: PIGH (129496064); phosphatidylinositol N-acetylglucosaminyltransferase subunit C: PIGC (129506090); phosphatidylinositol N-acetylglucosaminyltransferase subunit Q: PIGQ (129519375); phosphatidylinositol N-acetylglucosaminyltransferase subunit P: PIGP (129502132), 129520297; dolichol phosphate-mannose biosynthesis regulatory protein: DPM2 (129507662); phosphatidylinositol N-acetylglucosaminyltransferase subunit Y: PIGY (129501821).
2) (GlcNAc)1 (Ino-P)1 <=> (GlcN)1 (Ino-P)1. G00143 + H2O <=> G00144 + Acetate (R05917, EC 3.5.1.89). Catalysed by N-acetylglucosaminylphosphatidylinositol deacetylase: PIGL (129497516).
3) (GlcN)1 (Ino-P)1 <=> (GlcN)1 (Ino(acyl)-P)1. Reaction R05918. No gene is listed for this step.
4) (GlcN)1 (Ino(acyl)-P)1 <=> (GlcN)1 (Ino(acyl)-P)1 (Man)1. Dolichyl phosphate D-mannose + G00145 <=> Dolichyl phosphate + G00146 (R05919, EC 2.4.1.-). Catalysed by GPI mannosyltransferase 1 subunit M: PIGM (129515353); GPI mannosyltransferase 1 subunit X: PIGX (129504022).
5) (GlcN)1 (Ino(acyl)-P)1 (Man)1 <=> (GlcN)1 (Ino(acyl)-P)1 (Man)2. G00146 + Dolichyl phosphate D-mannose <=> G13128 + Dolichyl phosphate (R12350, EC 2.4.1.-). Catalysed by GPI mannosyltransferase 2: PIGV (129513681).
6) (GlcN)1 (Ino(acyl)-P)1 (Man)2 <=> (GlcN)1 (Ino(acyl)-P)1 (Man)2 (EtN)1 (P)1. G13128 + Phosphatidylethanolamine <=> G00148 + 1,2-Diacyl-sn-glycerol (R12351, EC 2.7.-.-). Catalysed by GPI ethanolamine phosphate transferase 1: 129495546, 129514590.
7) (GlcN)1 (Ino(acyl)-P)1 (Man)2 (EtN)1 (P)1 <=> (GlcN)1 (Ino(acyl)-P)1 (Man)3 (EtN)1 (P)1. Dolichyl phosphate D-mannose + G00148 <=> Dolichyl phosphate + G00149 (R05922, EC 2.4.1.-). Catalysed by GPI mannosyltransferase 3: PIGB (129506215).
8) (GlcN)1 (Ino(acyl)-P)1 (Man)3 (EtN)1 (P)1 <=> (GlcN)1 (Ino(acyl)-P)1 (Man)3 (EtN)2 (P)2. Phosphatidylethanolamine + G00149 <=> 1,2-Diacyl-sn-glycerol + G13044 (R08107, EC 2.7.-.-). Catalysed by GPI ethanolamine phosphate transferase 2/3 subunit F: PIGF (129511388); GPI ethanolamine phosphate transferase 3 subunit O: PIGO (129494853).
9) (GlcN)1 (Ino(acyl)-P)1 (Man)3 (EtN)2 (P)2 <=> (GlcN)1 (Ino(acyl)-P)1 (Man)3 (EtN)3 (P)3. Phosphatidylethanolamine + G13044 <=> 1,2-Diacyl-sn-glycerol + G13152 (R12702, EC 2.7.-.-). Catalysed by GPI ethanolamine phosphate transferase 2/3 subunit F: PIGF; ethanolamine phosphate transferase 2 subunit G: PIGG (129510173).

## Reaction sequence 101
1) L-Glutamine <=> Carbamoyl phosphate. 2 ATP + L-Glutamine + HCO3- + H2O <=> 2 ADP + Orthophosphate + L-Glutamate + Carbamoyl phosphate (R00575, EC 6.3.5.5). Catalysed by carbamoyl-phosphate synthase / aspartate carbamoyltransferase / dihydroorotase: CAD (129511123).
2) Carbamoyl phosphate <=> N-Carbamoyl-L-aspartate. Carbamoyl phosphate + L-Aspartate <=> Orthophosphate + N-Carbamoyl-L-aspartate (R01397, EC 2.1.3.2). Catalysed by carbamoyl-phosphate synthase / aspartate carbamoyltransferase / dihydroorotase: CAD.
3) N-Carbamoyl-L-aspartate <=> (S)-Dihydroorotate. (S)-Dihydroorotate + H2O <=> N-Carbamoyl-L-aspartate (R01993, EC 3.5.2.3). Catalysed by carbamoyl-phosphate synthase / aspartate carbamoyltransferase / dihydroorotase: CAD.
4) (S)-Dihydroorotate <=> Orotate. (S)-Dihydroorotate + Quinone <=> Orotate + Hydroquinone (R01868, EC 1.3.5.2). Catalysed by dihydroorotate dehydrogenase: DHODH (129497651).
5) Orotate + 5-Phospho-alpha-D-ribose 1-diphosphate <=> Orotidine 5'-phosphate. Orotidine 5'-phosphate + Diphosphate <=> Orotate + 5-Phospho-alpha-D-ribose 1-diphosphate (R01870, EC 2.4.2.10). Catalysed by uridine monophosphate synthetase: UMPS (129503618).
6) Orotidine 5'-phosphate <=> UMP. Orotidine 5'-phosphate <=> UMP + CO2 (R00965, EC 4.1.1.23). Catalysed by uridine monophosphate synthetase: UMPS.

## Reaction sequence 102 (genes listed for only part of it)
1) Propanoyl-CoA <=> Propenoyl-CoA. Electron-transferring flavoprotein + Propanoyl-CoA <=> Reduced electron-transferring flavoprotein + Propenoyl-CoA (R04432, EC 1.3.8.1). Catalysed by butyryl-CoA dehydrogenase: ACADS. Alternatively: Propanoyl-CoA + Oxygen <=> Propenoyl-CoA + Hydrogen peroxide (R12356, EC 1.3.3.6). Catalysed by acyl-CoA oxidase: ACOX1, ACOX3.
2) Propenoyl-CoA <=> 3-Hydroxypropionyl-CoA. 3-Hydroxypropionyl-CoA <=> Propenoyl-CoA + H2O (R03045, EC 4.2.1.17). Catalysed by enoyl-CoA hydratase: ECHS1; enoyl-CoA hydratase / 3-hydroxyacyl-CoA dehydrogenase / 3,2-trans-enoyl-CoA isomerase: EHHADH; enoyl-CoA hydratase / long-chain 3-hydroxyacyl-CoA dehydrogenase: HADHA.
3) 3-Hydroxypropionyl-CoA <=> 3-Hydroxypropanoate. 3-Hydroxypropanoate + CoA <=> 3-Hydroxypropionyl-CoA + H2O (R03158, EC 3.1.2.4). Catalysed by 3-hydroxyisobutyryl-CoA hydrolase: HIBCH (129522908).
4) 3-Hydroxypropanoate <=> 3-Oxopropanoate. Reaction R01608. No gene is listed for this step.
5) 3-Oxopropanoate <=> Acetyl-CoA. 3-Oxopropanoate + CoA + NAD+ <=> Acetyl-CoA + CO2 + NADH + H+ (R00705, EC 1.2.1.18, 1.2.1.27). Catalysed by malonate-semialdehyde dehydrogenase (acetylating) / methylmalonate-semialdehyde dehydrogenase: ALDH6A1 (129496153). Alternatively: 3-Oxopropanoate + CoA + NADP+ <=> Acetyl-CoA + CO2 + NADPH + H+ (R00706, EC 1.2.1.18). Catalysed by malonate-semialdehyde dehydrogenase (acetylating) / methylmalonate-semialdehyde dehydrogenase: ALDH6A1.

## Reaction sequence 103 (genes listed for only part of it)
1) Xanthine <=> Urate. Reaction R02103 (XDH), as in step 7 of reaction sequence 15. Alternatively: Reaction R02107 (XDH), as in step 7 of reaction sequence 15.
2) Urate <=> 5-Hydroxyisourate. Urate + Oxygen + H2O <=> 5-Hydroxyisourate + Hydrogen peroxide (R02106, EC 1.7.3.3). Catalysed by urate oxidase: 129520277.
3) 5-Hydroxyisourate <=> 5-Hydroxy-2-oxo-4-ureido-2,5-dihydro-1H-imidazole-5-carboxylate. 5-Hydroxyisourate + H2O <=> 5-Hydroxy-2-oxo-4-ureido-2,5-dihydro-1H-imidazole-5-carboxylate (R06601, EC 3.5.2.17). Catalysed by 5-hydroxyisourate hydrolase: 129497665.
4) 5-Hydroxy-2-oxo-4-ureido-2,5-dihydro-1H-imidazole-5-carboxylate <=> (S)-Allantoin. 5-Hydroxy-2-oxo-4-ureido-2,5-dihydro-1H-imidazole-5-carboxylate <=> (S)-Allantoin + CO2 (R06604, EC 4.1.1.97). Catalysed by 2-oxo-4-hydroxy-4-carboxy-5-ureidoimidazoline decarboxylase: URAD (129504609).
5) (S)-Allantoin <=> Allantoate. Reaction R02425. No gene is listed for this step.
6) Allantoate <=> Urea. Allantoate + H2O <=> (S)-Ureidoglycolate + Urea (R02422, EC 3.5.3.4). Catalysed by allantoicase: ALLC (129511041).

## Reaction sequence 104 (genes listed for only part of it)
1) L-Aspartate <=> Iminoaspartate. L-Aspartate + NAD+ <=> Iminoaspartate + NADH + H+ (R07410, EC 1.4.1.21). Catalysed by aspartate dehydrogenase: ASPDH (129501039). Alternatively: L-Aspartate + NADP+ <=> Iminoaspartate + NADPH + H+ (R07407, EC 1.4.1.21). Catalysed by aspartate dehydrogenase: ASPDH.
2) Iminoaspartate <=> Quinolinate. Reaction R04292. No gene is listed for this step.
3) Quinolinate <=> Nicotinate D-ribonucleotide. Reaction R03348 (QPRT), as in step 7 of reaction sequence 21.
4) Nicotinate D-ribonucleotide <=> Deamino-NAD+. Reaction R03005 (NMNAT1, NMNAT2, NMNAT3), as in step 8 of reaction sequence 21.
5) Deamino-NAD+ <=> NAD+. Reaction R00257 (NADSYN1), as in step 9 of reaction sequence 21.

## Reaction sequence 105
1) Octanoyl-[acp] <=> [Lipoyl-carrier protein E2]-N6-octanoyl-L-lysine. Octanoyl-[acp] + Lipoyl-carrier protein E2 <=> [Lipoyl-carrier protein E2]-N6-octanoyl-L-lysine + Acyl-carrier protein (R12427, EC 2.3.1.181). Catalysed by lipoyltransferase 1: LIPT1.
2) [Lipoyl-carrier protein E2]-N6-octanoyl-L-lysine <=> Enzyme N6-(dihydrolipoyl)lysine. [Lipoyl-carrier protein E2]-N6-octanoyl-L-lysine + [Fe-S] cluster scaffold protein carrying a [4Fe-4S]2+ cluster + 2 S-Adenosyl-L-methionine + 2 Reduced [2Fe-2S] ferredoxin + 8 H+ <=> Enzyme N6-(dihydrolipoyl)lysine + [Fe-S] cluster scaffold protein + 2 Hydrogen sulfide + 4 Fe2+ + 2 L-Methionine + 2 5'-Deoxyadenosine + 2 Oxidized [2Fe-2S] ferredoxin (R12423, EC 2.8.1.8). Catalysed by lipoyl synthase: LIAS.
3) From the substrate of step 1: Octanoyl-[acp] <=> [Glycine cleavage system H]-N6-octanoyl-L-lysine. Reaction R12428 (LIPT2, 129512958), as in step 1 of reaction sequence 83.
4) [Glycine cleavage system H]-N6-octanoyl-L-lysine <=> Dihydrolipoylprotein. Reaction R12424 (LIAS), as in step 2 of reaction sequence 83.

## Reaction sequence 106 (genes listed for only part of it)
1) Progesterone <=> 11-Deoxycorticosterone. Progesterone + [Reduced NADPH---hemoprotein reductase] + Oxygen <=> 11-Deoxycorticosterone + [Oxidized NADPH---hemoprotein reductase] + H2O (R02213, EC 1.14.14.16). Catalysed by steroid 21-monooxygenase: 129513000.
2) 11-Deoxycorticosterone <=> Corticosterone. 11-Deoxycorticosterone + 2 Reduced ferredoxin + Oxygen + 2 H+ <=> Corticosterone + 2 Oxidized ferredoxin + H2O (R03851, EC 1.14.15.4). Catalysed by steroid 11beta-monooxygenase: 129502591.
3) Corticosterone <=> 18-Hydroxycorticosterone. Reaction R03262. No gene is listed for this step.
4) 18-Hydroxycorticosterone <=> Aldosterone. Reaction R03263. No gene is listed for this step.

## Reaction sequence 107 (genes listed for only part of it)
1) Phosphatidate <=> CDP-diacylglycerol. CTP + Phosphatidate <=> Diphosphate + CDP-diacylglycerol (R01799, EC 2.7.7.41). Catalysed by phosphatidate cytidylyltransferase: CDS2 (129493919), CDS1 (129501840).
2) CDP-diacylglycerol <=> Phosphatidylserine. Reaction R01800. No gene is listed for this step.
3) Phosphatidylserine <=> Phosphatidylethanolamine. Phosphatidylserine <=> Phosphatidylethanolamine + CO2 (R02055, EC 4.1.1.65). Catalysed by phosphatidylserine decarboxylase: PISD (129508401).

## Further reactions
- Obtusifoliol <=> 4alpha-Methyl-5alpha-ergosta-8,14,24(28)-trien-3beta-ol. Obtusifoliol + 3 [Reduced NADPH---hemoprotein reductase] + 3 Oxygen <=> 4alpha-Methyl-5alpha-ergosta-8,14,24(28)-trien-3beta-ol + Formate + 3 [Oxidized NADPH---hemoprotein reductase] + 4 H2O (R05731, EC 1.14.14.154). Catalysed by sterol 14alpha-demethylase: 129498221.
- 4alpha-Methyl-5alpha-ergosta-8,14,24(28)-trien-3beta-ol <=> 4alpha-Methylfecosterol. 4alpha-Methyl-5alpha-ergosta-8,14,24(28)-trien-3beta-ol + NADPH + H+ <=> 4alpha-Methylfecosterol + NADP+ (R07483, EC 1.3.1.70). Catalysed by Delta14-sterol reductase: TM7SF2.
- 4alpha-Methylfecosterol <=> 24-Methylenelophenol (R07484, EC 5.3.3.5). Catalysed by cholestenol Delta-isomerase: 129496246, EBP.
- Delta7-Avenasterol <=> 5-Dehydroavenasterol. Delta7-Avenasterol + 2 Ferrocytochrome b5 + Oxygen + 2 H+ <=> 5-Dehydroavenasterol + 2 Ferricytochrome b5 + 2 H2O (R07486, EC 1.14.19.20). Catalysed by Delta7-sterol 5-desaturase: SC5D.
- 5-Dehydroavenasterol <=> Isofucosterol (R07487, EC 1.3.1.21). Catalysed by 7-dehydrocholesterol reductase: DHCR7.
- Isofucosterol <=> beta-Sitosterol. Isofucosterol + NADPH + H+ <=> beta-Sitosterol + NADP+ (R07488, EC 1.3.1.-). Catalysed by Delta24-sterol reductase: DHCR24.
- Episterol <=> 5-Dehydroepisterol. Episterol + 2 Ferrocytochrome b5 + Oxygen + 2 H+ <=> 5-Dehydroepisterol + 2 Ferricytochrome b5 + 2 H2O (R07491, EC 1.14.19.20). Catalysed by Delta7-sterol 5-desaturase: SC5D.
- 5-Dehydroepisterol <=> 24-Methylenecholesterol (R07492, EC 1.3.1.21). Catalysed by 7-dehydrocholesterol reductase: DHCR7.
- 24-Methylenecholesterol <=> Campesterol. 24-Methylenecholesterol + NADPH + H+ <=> Campesterol + NADP+ (R07493, EC 1.3.1.-). Catalysed by Delta24-sterol reductase: DHCR24.
- (3S)-Citramalyl-CoA <=> Acetyl-CoA + Pyruvate (R00237, EC 4.1.3.25). Catalysed by (S)-citramalyl-CoA lyase: CLYBL (129516581).
- OPC8-CoA <=> trans-2-Enoyl-OPC8-CoA. OPC8-CoA + FAD <=> trans-2-Enoyl-OPC8-CoA + FADH2 (R07888, EC 1.3.3.6). Catalysed by acyl-CoA oxidase: ACOX1, ACOX3.
- 3-Oxo-OPC8-CoA <=> OPC6-CoA. OPC6-CoA + Acetyl-CoA <=> CoA + 3-Oxo-OPC8-CoA (R07891, EC 2.3.1.16). Catalysed by acetyl-CoA acyltransferase 1: ACAA1.
- OPC6-CoA <=> trans-2-Enoyl-OPC6-CoA. OPC6-CoA + FAD <=> trans-2-Enoyl-OPC6-CoA + FADH2 (R07892, EC 1.3.3.6). Catalysed by acyl-CoA oxidase: ACOX1, ACOX3.
- 3-Oxo-OPC6-CoA <=> OPC4-CoA. OPC4-CoA + Acetyl-CoA <=> CoA + 3-Oxo-OPC6-CoA (R07895, EC 2.3.1.16). Catalysed by acetyl-CoA acyltransferase 1: ACAA1.
- OPC4-CoA <=> trans-2-Enoyl-OPC4-CoA. OPC4-CoA + FAD <=> trans-2-Enoyl-OPC4-CoA + FADH2 (R07896, EC 1.3.3.6). Catalysed by acyl-CoA oxidase: ACOX1, ACOX3.
- 3-Oxo-OPC4-CoA <=> (+)-7-Isojasmonic acid CoA. (+)-7-Isojasmonic acid CoA + Acetyl-CoA <=> CoA + 3-Oxo-OPC4-CoA (R07899, EC 2.3.1.16). Catalysed by acetyl-CoA acyltransferase 1: ACAA1.
- Pyruvate <=> Oxaloacetate. ATP + Pyruvate + HCO3- <=> ADP + Orthophosphate + Oxaloacetate (R00344, EC 6.4.1.1). Catalysed by pyruvate carboxylase: PC (129503065).
- Citrate <=> Acetyl-CoA. ATP + Citrate + CoA <=> ADP + Orthophosphate + Acetyl-CoA + Oxaloacetate (R00352, EC 2.3.3.8). Catalysed by ATP citrate (pro-S)-lyase: ACLY (129503249).
- (2S)-Ethylmalonyl-CoA <=> (2R)-Ethylmalonyl-CoA (R09979, EC 5.1.99.1). Catalysed by methylmalonyl-CoA/ethylmalonyl-CoA epimerase: MCEE.
- 2-Oxoglutarate <=> L-Glutamate. L-Glutamate + NADP+ + H2O <=> 2-Oxoglutarate + Ammonia + NADPH + H+ (R00248, EC 1.4.1.3). Catalysed by glutamate dehydrogenase (NAD(P)+): 129501181, GLUD1 (129509716), 129510843.
- D-Erythrose 4-phosphate + Glycerone phosphate <=> Sedoheptulose 1,7-bisphosphate. Sedoheptulose 1,7-bisphosphate <=> Glycerone phosphate + D-Erythrose 4-phosphate (R01829, EC 4.1.2.13). Catalysed by fructose-bisphosphate aldolase, class I: ALDOB, ALDOC, ALDOA, 129521672.
- 3-Methyl-2-oxobutanoic acid <=> L-Valine. L-Valine + 2-Oxoglutarate <=> 3-Methyl-2-oxobutanoic acid + L-Glutamate (R01214, EC 2.6.1.42). Catalysed by branched-chain amino acid aminotransferase: BCAT2, BCAT1.
- (S)-3-Methyl-2-oxopentanoic acid <=> L-Isoleucine. L-Isoleucine + 2-Oxoglutarate <=> (S)-3-Methyl-2-oxopentanoic acid + L-Glutamate (R02199, EC 2.6.1.42). Catalysed by branched-chain amino acid aminotransferase: BCAT2, BCAT1.
- D-Glycerate <=> 2-Phospho-D-glycerate. D-Glycerate + ATP <=> 2-Phospho-D-glycerate + ADP (R08572, EC 2.7.1.165). Catalysed by glycerate 2-kinase: GLYCTK (129521472).
- L-Glutamate <=> L-Glutamyl-tRNA(Glu). tRNA(Glu) + L-Glutamate + ATP <=> L-Glutamyl-tRNA(Glu) + Diphosphate + AMP (R05578, EC 6.1.1.17). Catalysed by glutamyl-tRNA synthetase: EARS2 (129519212); bifunctional glutamyl/prolyl-tRNA synthetase: EPRS1 (129515228).
- Malonyl-[acp] methyl ester <=> 3-Ketoglutaryl-[acp] methyl ester. Malonyl-[acp] methyl ester + Malonyl-[acyl-carrier protein] <=> 3-Ketoglutaryl-[acp] methyl ester + CO2 + Acyl-carrier protein (R10115, EC 2.3.1.179). Catalysed by 3-oxoacyl-[acyl-carrier-protein] synthase II: OXSM.
- Glutaryl-[acp] methyl ester <=> 3-Ketopimeloyl-[acp] methyl ester. Glutaryl-[acp] methyl ester + Malonyl-[acyl-carrier protein] <=> 3-Ketopimeloyl-[acp] methyl ester + CO2 + Acyl-carrier protein (R10119, EC 2.3.1.179). Catalysed by 3-oxoacyl-[acyl-carrier-protein] synthase II: OXSM.
- Riboflavin <=> FMN. ATP + Riboflavin <=> ADP + FMN (R00549, EC 2.7.1.26). Catalysed by riboflavin kinase: RFK (129500849).

The pathway described above: Metabolic pathways - Nyctereutes procyonoides (raccoon dog)
KEGG pathway npo01100
